One subsystem of bin_133 (David-Lee86/min-com-choc), a genome-scale metabolic model of an organism or community that the file does not name: 3 reactions and 1 gene.

reaction | equation | compartment | EC | gene rule | PMID
octanoyl:GcvH transferase | an octanoyl-[acp] + [glycine cleavage system lipoyl-carrier protein]-L-lysine → a [glycine-cleavage complex H protein] N6-octanoyl-L-lysine + a soluble [acyl-carrier protein] + H+ | cytosol | - | bin_133_contig7_55918_56718_- | -
GcvH:[lipoyl domain] amidotransferase | a [glycine-cleavage complex H protein] N6-octanoyl-L-lysine + a [lipoyl-carrier protein]-L-lysine → [glycine cleavage system lipoyl-carrier protein]-L-lysine + a [lipoyl-carrier protein] N6-octanoyl-L-lysine | cytosol | - | bin_133_contig7_55918_56718_- | -
LS | 2 S-adenosyl-L-methionine + a [lipoyl-carrier protein] N6-octanoyl-L-lysine + an [Fe-S] cluster scaffold protein carrying a [4Fe-4S]+2 cluster + 6 H+ + 2 a reduced ferredoxin [iron-sulfur] cluster → a [lipoyl-carrier protein]-N6-[(R)-dihydrolipoyl]-L-lysine + 2 5'-deoxyadenosine + 2 L-methionine + an [Fe-S] cluster scaffold protein + 2 S2- + 4 Fe2+ + 2 an oxidized ferredoxin [iron-sulfur] cluster | cytosol | - | - | -

Subsystem: lipoate biosynthesis and incorporation III (Bacillus)